Chlorocyclohexane and chlorobenzene degradation - Candidatus Filomicrobium marinum W
KEGG pathway fil00361
Organism: Candidatus Filomicrobium marinum W (Prokaryotes > Bacteria > Alphaproteobacteria > Filomicrobium)
Projected from a reference pathway through KEGG orthologs, so not all of it need apply to this organism.
Class: Metabolism > Xenobiotics biodegradation and metabolism

Reactions
* Chloroacetic acid => Glycolate. Chloroacetic acid + H2O <=> Glycolate + Hydrochloric acid (R05287, EC 3.8.1.2). Catalysed by 2-haloacid dehalogenase: BN1229_v1_0065, BN1229_v1_1650.
* 4-Chlorocatechol => 5-Chloro-2-hydroxymuconic semialdehyde. 4-Chlorocatechol + Oxygen <=> 5-Chloro-2-hydroxymuconic semialdehyde (R05406, EC 1.13.11.2). Catalysed by catechol 2,3-dioxygenase: BN1229_v1_4059.
